One subsystem of MEint10152_SEED_model (celawson87/reverseEcology), a genome-scale metabolic model of an organism or community that the file does not name: 6 reactions and 6 genes.
The model file names no subsystems; reactions are grouped by the subsystem or pathway that their identifiers have in BiGG, VMH, KEGG or MetaCyc, so a group may be only a fragment of its pathway.

reaction | equation | compartment | EC | gene rule | PMID
S Lactoylglutathione methylglyoxal lyase isomerizing | (R)-S-Lactoylglutathione <=> GSH + 2-Oxopropanal | cytosol_0 | 4.4.1.5 | MEint10152_CDS_861 | -
(S)-lactaldehyde:NAD+ oxidoreductase | L-Lactaldehyde + H2O + NAD <=> 2 H+ + L-Lactate + NADH | cytosol_0 | 1.2.1.21 | MEint10152_CDS_81 | -
L-Malate glyoxylate-lyase (CoA-acetylating) | H2O + Glyoxalate + Acetyl-CoA => L-Malate + H+ + CoA | cytosol_0 | 2.3.3.9 | MEint10152_CDS_1789 | -
(S)-Malate:NADP+ oxidoreductase(oxaloacetate-decarboxylating) | L-Malate + NADP => Pyruvate + CO2 + NADPH | cytosol_0 | 4.1.1.3 | MEint10152_CDS_1623 | -
S-(2-Hydroxyacyl)glutathione hydrolase | H2O + (R)-S-Lactoylglutathione => H+ + GSH + D-Lactate | cytosol_0 | 3.1.2.6 | MEint10152_CDS_1831 | -
Orthophosphate:oxaloacetate carboxyl-lyase (phosphorylating) | 2 H+ + Oxaloacetate + Phosphate <=> H2O + CO2 + Phosphoenolpyruvate | cytosol_0 | 4.1.1.31 | MEint10152_CDS_811 | -

Genes: MEint10152_CDS_861, MEint10152_CDS_81, MEint10152_CDS_1789, MEint10152_CDS_1831, MEint10152_CDS_1623, MEint10152_CDS_811

Subsystem: Pyruvate metabolism